Parabacteroides_sp__ASF519_SEED_model (gregmedlock/bagm): Vitamin B6 metabolism
Organism: Parabacteroides sp. ASF519
11 reactions and 7 genes.
The model file names no subsystems; reactions are grouped by the subsystem or pathway that their identifiers have in BiGG, VMH, KEGG or MetaCyc, so a group may be only a fragment of its pathway.

reaction | equation | compartment | EC | gene rule | PMID
D-erythrose 4-phosphate:NAD+ oxidoreductase | H2O + NAD + D-Erythrose4-phosphate → NADH + 2 H+ + 4-Phosphoerythronate | cytosol_0 | 1.2.1.72 | fig|1235803.3.peg.73 | -
4-phospho-D-erythronate:NAD+ 2-oxidoreductase | NAD + 4-Phosphoerythronate ⇌ NADH + H+ + 2-Oxo-3-hydroxy-4-phosphobutanoate | cytosol_0 | 1.1.1.290 | fig|1235803.3.peg.2161 | -
O-Phospho-4-hydroxy-L-threonine:2-oxoglutarate aminotransferase | 2-Oxoglutarate + 4-(Phosphonooxy)-threonine ⇌ L-Glutamate + 2-Oxo-3-hydroxy-4-phosphobutanoate | cytosol_0 | 2.6.1.52 | fig|1235803.3.peg.235 | -
NAD-dependent threonine 4-phosphate dehydrogenase | NAD + 4-(Phosphonooxy)-threonine ⇌ NADH + H+ + 2-Amino-3-oxo-4-phosphonooxybutyrate | cytosol_0 | 1.1.1.262 | fig|1235803.3.peg.3754 or fig|1235803.3.peg.3754 | -
rxn05116 | H+ + 2-Amino-3-oxo-4-phosphonooxybutyrate → CO2 + 3-Amino-2-oxopropyl phosphate | cytosol_0 | - | fig|1235803.3.peg.3754 | -
pyridoxine 5'-phosphate synthase | 1-deoxy-D-xylulose5-phosphate + 3-Amino-2-oxopropyl phosphate → 2 H2O + Phosphate + H+ + Pyridoxine phosphate | cytosol_0 | 2.6.99.2 | fig|1235803.3.peg.3840 | -
ATP pyridoxine 5 phosphotransferase | ATP + Pyridoxol ⇌ ADP + H+ + Pyridoxine phosphate | cytosol_0 | 2.7.1.-, 2.7.1.35 | fig|1235803.3.peg.27 | -
O-Phospho-4-hydroxy-L-threonine phospho-lyase (adding water) | H2O + 4-(Phosphonooxy)-threonine → Phosphate + 4-Hydroxy-L-threonine | cytosol_0 | 4.2.3.1 | fig|1235803.3.peg.92 | -
ATP:pyridoxal 5'-phosphotransferase | ATP + PM ⇌ ADP + H+ + Pyridoxamine phosphate | cytosol_0 | 2.7.1.35 | fig|1235803.3.peg.27 | -
Pyridoxine:oxygen oxidoreductase (deaminating) | Pyridoxol + O2 → H2O2 + Pyridoxal | cytosol_0 | 1.1.3.12, 1.4.3.5 | unknown gene | -
ATP:pyridoxal 5'-phosphotransferase | ATP + Pyridoxal ⇌ ADP + Pyridoxal phosphate + H+ | cytosol_0 | 2.7.1.35 | fig|1235803.3.peg.27 | -

Genes: fig|1235803.3.peg.3840, fig|1235803.3.peg.73, fig|1235803.3.peg.3754, fig|1235803.3.peg.2161, fig|1235803.3.peg.27, fig|1235803.3.peg.92, fig|1235803.3.peg.235